iML1515 (Training Subset) (meilerlab/ChemGIME): Purine and Pyrimidine Biosynthesis
Organism: Escherichia coli str. K-12 substr. MG1655
19 reactions and 20 genes.
The model file names no subsystems; reactions are grouped by the subsystem or pathway that their identifiers have in BiGG, VMH, KEGG or MetaCyc, so a group may be only a fragment of its pathway.

- Orotidine 5'-phosphate + H+ -> CO2 + UMP in the cytosol. Orotidine-5'-phosphate decarboxylase (EC 4.1.1.23), encoded by pyrF [b1281]. Rhea 11597, 11599; KEGG R00965; MetaNetX MNXR102190.
- (S)-Dihydroorotate + Menaquinone 8 -> Menaquinol 8 + Orotate in the cytosol. Dihydroorotic acid (menaquinone-8), encoded by pyrD [b0945]. Rhea 29200, 29201; MetaNetX MNXR97421.
- Orotidine 5'-phosphate + Diphosphate <-> Orotate + 5-Phospho-alpha-D-ribose 1-diphosphate in the cytosol. Orotate phosphoribosyltransferase (EC 2.4.2.10), encoded by pyrE [b3642]. Rhea 10381, 10383; KEGG R01870; MetaNetX MNXR102231.
- L-Glutamine + H2O + 5-Phospho-alpha-D-ribose 1-diphosphate -> 5-Phospho-beta-D-ribosylamine + L-Glutamate + Diphosphate in the cytosol. Glutamine phosphoribosyldiphosphate amidotransferase (EC 2.4.2.14), encoded by purF [b2312]. Rhea 14905, 14908; KEGG R01072; MetaNetX MNXR100287.
- ATP + Glycine + 5-Phospho-beta-D-ribosylamine <-> ADP + N1-(5-Phospho-D-ribosyl)glycinamide + H+ + Phosphate in the cytosol. Phosphoribosylglycinamide synthase (EC 6.3.4.13), encoded by purD [b4005]. KEGG R04144; MetaNetX MNXR103139.
- N1-(5-Phospho-D-ribosyl)glycinamide + ATP + Formate -> N2-Formyl-N1-(5-phospho-D-ribosyl)glycinamide + ADP + H+ + Phosphate in the cytosol. GAR transformylase-T (EC 2.1.2.-), encoded by purT [b1849]. Rhea 24830, 24832; KEGG R06974; MetaNetX MNXR100042.
- 10-Formyltetrahydrofolate + N1-(5-Phospho-D-ribosyl)glycinamide <-> N2-Formyl-N1-(5-phospho-D-ribosyl)glycinamide + H+ + 5,6,7,8-Tetrahydrofolate in the cytosol. Phosphoribosylglycinamide formyltransferase (EC 2.1.2.2), encoded by purN [b2500]. Rhea 15053, 15054; KEGG R04325; MetaNetX MNXR99623.
- ATP + N2-Formyl-N1-(5-phospho-D-ribosyl)glycinamide + L-Glutamine + H2O -> 2-(Formamido)-N1-(5-phospho-D-ribosyl)acetamidine + ADP + L-Glutamate + H+ + Phosphate in the cytosol. Phosphoribosylformylglycinamidine synthase (EC 6.3.5.3), encoded by purL [b2557]. Rhea 17132, 17129; MetaNetX MNXR138721.
- 10-Formyltetrahydrofolate + 5-Amino-1-(5-Phospho-D-ribosyl)imidazole-4-carboxamide <-> 5-Formamido-1-(5-phospho-D-ribosyl)imidazole-4-carboxamide + 5,6,7,8-Tetrahydrofolate in the cytosol. Phosphoribosylaminoimidazolecarboxamide formyltransferase (EC 2.1.2.3), encoded by purH [b4006]. Rhea 22192, 22193; KEGG R04560; MetaNetX MNXR95639.
- IMP + H2O + NAD+ -> H+ + NADH + Xanthosine 5'-phosphate in the cytosol. IMP dehydrogenase (EC 1.1.1.205), encoded by guaB [b2508]. Rhea 11711, 11710; KEGG R01130; MetaNetX MNXR100830.
- ATP + Ammonium + Xanthosine 5'-phosphate -> AMP + GMP + 2 H+ + Diphosphate in the cytosol. GMP synthase (EC 6.3.5.2), encoded by guaA [b2507]. Rhea 18304, 18303; KEGG R01230; MetaNetX MNXR100383.
- 5-amino-1-(5-phospho-D-ribosyl)imidazole-4-carboxylate <-> 5-phosphoribosyl-5-carboxyaminoimidazole in the cytosol. Phosphoribosylaminoimidazole carboxylase (mutase rxn) (EC 5.4.99.18), encoded by purE [b0523]. Rhea 13194, 13196; KEGG R07405; MetaNetX MNXR95645.
- UTP + ATP + L-Glutamine + H2O -> CTP + ADP + L-Glutamate + 2 H+ + Phosphate in the cytosol. CTP synthase (glutamine) (EC 6.3.4.2), encoded by pyrG [b2780]. Rhea 26427, 26429; KEGG R00573; MetaNetX MNXR96945.
- Carbamoyl phosphate + L-Aspartate -> N-Carbamoyl-L-aspartate + H+ + Phosphate in the cytosol. Aspartate carbamoyltransferase (EC 2.1.3.2), encoded by (pyrI [b4244] and pyrB [b4245]) or pyrB [b4245]. Rhea 20015, 20014; KEGG R01397; MetaNetX MNXR96080.
- 5-amino-1-(5-phospho-D-ribosyl)imidazole-4-carboxylate + L-Aspartate + ATP -> (S)-2-[5-Amino-1-(5-phospho-D-ribosyl)imidazole-4-carboxamido]succinate + ADP + H+ + Phosphate in the cytosol. Phosphoribosylaminoimidazolesuccinocarboxamide synthase (EC 6.3.2.6), encoded by purC [b2476]. Rhea 22631, 22628; KEGG R04591; MetaNetX MNXR108987.
- Alpha-D-Ribose 5-phosphate + Uracil <-> Pseudouridine 5 phosphate + H2O in the cytosol. YUMP synthetase, encoded by psuG [b2165]. MetaNetX MNXR103310.
- N6-(1,2-Dicarboxyethyl)-AMP <-> AMP + Fumarate in the cytosol. Adenylsuccinate lyase (EC 4.3.2.2), encoded by purB [b1131]. Rhea 16854, 16853; KEGG R01083; MetaNetX MNXR95493.
- ATP + Pseudouridine -> ADP + H+ + Pseudouridine 5 phosphate in the cytosol. Pseudouridine kinase, encoded by psuK [b2166].
- GMP-N-?-(N-?-acetyl lysine methyl ester) 5'-phosphoramidate + H2O -> N-?-acetyl lysine methyl ester + GMP in the cytosol. Purine Nucleoside Phorphoramidase, encoded by hinT [b1103].

Genes: pyrF, pyrD, pyrE, guaB, purE, pyrG, pyrI, pyrB, purT, purF, purN, purD, purL, guaA, purC, psuG, purB, purH, psuK, hinT